# Metabolic pathways - Sphingomonas alpina (part 1 of 8)
KEGG pathway spap01100
Organism: Sphingomonas alpina (Prokaryotes > Bacteria > Alphaproteobacteria > Sphingomonas)
Derived from the reference map by orthology, which does not show that the pathway is active here.
Class: Pathway map

[Fatty acid biosynthesis, elongation (module M00083, complete in this genome)]
Step 1: Acetyl-[acyl-carrier protein] + Malonyl-[acyl-carrier protein] <=> Acetoacetyl-[acp]. Acetyl-[acyl-carrier protein] + Malonyl-[acyl-carrier protein] <=> Acetoacetyl-[acp] + CO2 + Acyl-carrier protein (R04355, EC 2.3.1.179). Catalysed by 3-oxoacyl-[acyl-carrier-protein] synthase II: fabF (H3Z74_08535).
Step 2: Acetoacetyl-[acp] <=> (3R)-3-Hydroxybutanoyl-[acyl-carrier protein]. (3R)-3-Hydroxybutanoyl-[acyl-carrier protein] + NADP+ <=> Acetoacetyl-[acp] + NADPH + H+ (R04533, EC 1.1.1.100). Catalysed by 3-oxoacyl-[acyl-carrier protein] reductase: H3Z74_01220, H3Z74_04325, H3Z74_06350, H3Z74_07965, fabG (H3Z74_08525), H3Z74_13960, H3Z74_17905, H3Z74_18565, H3Z74_20890, H3Z74_23295.
Step 3: (3R)-3-Hydroxybutanoyl-[acyl-carrier protein] <=> But-2-enoyl-[acyl-carrier protein]. (3R)-3-Hydroxybutanoyl-[acyl-carrier protein] <=> But-2-enoyl-[acyl-carrier protein] + H2O (R04428, EC 4.2.1.59). Catalysed by 3-hydroxyacyl-[acyl-carrier-protein] dehydratase: fabZ (H3Z74_09200).
Step 4: But-2-enoyl-[acyl-carrier protein] <=> Butyryl-[acp]. Butyryl-[acp] + NAD+ <=> But-2-enoyl-[acyl-carrier protein] + NADH + H+ (R04429, EC 1.3.1.9). Catalysed by enoyl-[acyl-carrier protein] reductase I: fabI (H3Z74_23105). Alternatively: Butyryl-[acp] + NADP+ <=> But-2-enoyl-[acyl-carrier protein] + NADPH + H+ (R04430, EC 1.3.1.10). Catalysed by enoyl-[acyl-carrier protein] reductase I: fabI.
Step 5: Butyryl-[acp] + Malonyl-[acyl-carrier protein] <=> 3-Oxohexanoyl-[acp]. Butyryl-[acp] + Malonyl-[acyl-carrier protein] <=> 3-Oxohexanoyl-[acp] + CO2 + Acyl-carrier protein (R04952, EC 2.3.1.179). Catalysed by 3-oxoacyl-[acyl-carrier-protein] synthase II: fabF.
Step 6: 3-Oxohexanoyl-[acp] <=> (3R)-3-Hydroxyhexanoyl-[acyl-carrier protein]. (3R)-3-Hydroxyhexanoyl-[acyl-carrier protein] + NADP+ <=> 3-Oxohexanoyl-[acp] + NADPH + H+ (R04953, EC 1.1.1.100). Catalysed by 3-oxoacyl-[acyl-carrier protein] reductase: H3Z74_01220, H3Z74_04325, H3Z74_06350, H3Z74_07965, fabG, H3Z74_13960, H3Z74_17905, H3Z74_18565, H3Z74_20890, H3Z74_23295.
Step 7: (3R)-3-Hydroxyhexanoyl-[acyl-carrier protein] <=> trans-Hex-2-enoyl-[acp]. (3R)-3-Hydroxyhexanoyl-[acyl-carrier protein] <=> trans-Hex-2-enoyl-[acp] + H2O (R04954, EC 4.2.1.59). Catalysed by 3-hydroxyacyl-[acyl-carrier-protein] dehydratase: fabZ.
Step 8: trans-Hex-2-enoyl-[acp] <=> Hexanoyl-[acp]. Hexanoyl-[acp] + NAD+ <=> trans-Hex-2-enoyl-[acp] + NADH + H+ (R04955, EC 1.3.1.9). Catalysed by enoyl-[acyl-carrier protein] reductase I: fabI. Alternatively: Hexanoyl-[acp] + NADP+ <=> trans-Hex-2-enoyl-[acp] + NADPH + H+ (R04956, EC 1.3.1.10). Catalysed by enoyl-[acyl-carrier protein] reductase I: fabI.
Step 9: Hexanoyl-[acp] + Malonyl-[acyl-carrier protein] <=> 3-Oxooctanoyl-[acp]. Hexanoyl-[acp] + Malonyl-[acyl-carrier protein] <=> 3-Oxooctanoyl-[acp] + CO2 + Acyl-carrier protein (R04957, EC 2.3.1.179). Catalysed by 3-oxoacyl-[acyl-carrier-protein] synthase II: fabF.
Step 10: 3-Oxooctanoyl-[acp] <=> (3R)-3-Hydroxyoctanoyl-[acyl-carrier protein]. (3R)-3-Hydroxyoctanoyl-[acyl-carrier protein] + NADP+ <=> 3-Oxooctanoyl-[acp] + NADPH + H+ (R04536, EC 1.1.1.100). Catalysed by 3-oxoacyl-[acyl-carrier protein] reductase: H3Z74_01220, H3Z74_04325, H3Z74_06350, H3Z74_07965, fabG, H3Z74_13960, H3Z74_17905, H3Z74_18565, H3Z74_20890, H3Z74_23295.
Step 11: (3R)-3-Hydroxyoctanoyl-[acyl-carrier protein] <=> trans-Oct-2-enoyl-[acp]. (3R)-3-Hydroxyoctanoyl-[acyl-carrier protein] <=> trans-Oct-2-enoyl-[acp] + H2O (R04537, EC 4.2.1.59). Catalysed by 3-hydroxyacyl-[acyl-carrier-protein] dehydratase: fabZ.
Step 12: trans-Oct-2-enoyl-[acp] <=> Octanoyl-[acp]. Octanoyl-[acp] + NAD+ <=> trans-Oct-2-enoyl-[acp] + NADH + H+ (R04958, EC 1.3.1.9). Catalysed by enoyl-[acyl-carrier protein] reductase I: fabI. Alternatively: Octanoyl-[acp] + NADP+ <=> trans-Oct-2-enoyl-[acp] + NADPH + H+ (R04959, EC 1.3.1.10). Catalysed by enoyl-[acyl-carrier protein] reductase I: fabI.
Step 13: Octanoyl-[acp] + Malonyl-[acyl-carrier protein] <=> 3-Oxodecanoyl-[acp]. Octanoyl-[acp] + Malonyl-[acyl-carrier protein] <=> 3-Oxodecanoyl-[acp] + CO2 + Acyl-carrier protein (R04960, EC 2.3.1.179). Catalysed by 3-oxoacyl-[acyl-carrier-protein] synthase II: fabF.
Step 14: 3-Oxodecanoyl-[acp] <=> (3R)-3-Hydroxydecanoyl-[acyl-carrier protein]. (3R)-3-Hydroxydecanoyl-[acyl-carrier protein] + NADP+ <=> 3-Oxodecanoyl-[acp] + NADPH (R04534, EC 1.1.1.100). Catalysed by 3-oxoacyl-[acyl-carrier protein] reductase: H3Z74_01220, H3Z74_04325, H3Z74_06350, H3Z74_07965, fabG, H3Z74_13960, H3Z74_17905, H3Z74_18565, H3Z74_20890, H3Z74_23295.
Step 15: (3R)-3-Hydroxydecanoyl-[acyl-carrier protein] <=> trans-Dec-2-enoyl-[acp]. (3R)-3-Hydroxydecanoyl-[acyl-carrier protein] <=> trans-Dec-2-enoyl-[acp] + H2O (R04535, EC 4.2.1.59). Catalysed by 3-hydroxyacyl-[acyl-carrier-protein] dehydratase: fabZ.
Step 16: trans-Dec-2-enoyl-[acp] <=> Decanoyl-[acp]. Decanoyl-[acp] + NAD+ <=> trans-Dec-2-enoyl-[acp] + NADH + H+ (R04961, EC 1.3.1.9). Catalysed by enoyl-[acyl-carrier protein] reductase I: fabI. Alternatively: Decanoyl-[acp] + NADP+ <=> trans-Dec-2-enoyl-[acp] + NADPH + H+ (R04962, EC 1.3.1.10). Catalysed by enoyl-[acyl-carrier protein] reductase I: fabI.
Step 17: Decanoyl-[acp] + Malonyl-[acyl-carrier protein] <=> 3-Oxododecanoyl-[acp]. Decanoyl-[acp] + Malonyl-[acyl-carrier protein] <=> 3-Oxododecanoyl-[acp] + CO2 + Acyl-carrier protein (R04963, EC 2.3.1.179). Catalysed by 3-oxoacyl-[acyl-carrier-protein] synthase II: fabF.
Step 18: 3-Oxododecanoyl-[acp] <=> (3R)-3-Hydroxydodecanoyl-[acyl-carrier protein]. (3R)-3-Hydroxydodecanoyl-[acyl-carrier protein] + NADP+ <=> 3-Oxododecanoyl-[acp] + NADPH + H+ (R04964, EC 1.1.1.100). Catalysed by 3-oxoacyl-[acyl-carrier protein] reductase: H3Z74_01220, H3Z74_04325, H3Z74_06350, H3Z74_07965, fabG, H3Z74_13960, H3Z74_17905, H3Z74_18565, H3Z74_20890, H3Z74_23295.
Step 19: (3R)-3-Hydroxydodecanoyl-[acyl-carrier protein] <=> trans-Dodec-2-enoyl-[acp]. (3R)-3-Hydroxydodecanoyl-[acyl-carrier protein] <=> trans-Dodec-2-enoyl-[acp] + H2O (R04965, EC 4.2.1.59). Catalysed by 3-hydroxyacyl-[acyl-carrier-protein] dehydratase: fabZ.
Step 20: trans-Dodec-2-enoyl-[acp] <=> Dodecanoyl-[acyl-carrier protein]. Dodecanoyl-[acyl-carrier protein] + NAD+ <=> trans-Dodec-2-enoyl-[acp] + NADH + H+ (R04724, EC 1.3.1.9). Catalysed by enoyl-[acyl-carrier protein] reductase I: fabI. Alternatively: Dodecanoyl-[acyl-carrier protein] + NADP+ <=> trans-Dodec-2-enoyl-[acp] + NADPH + H+ (R04725, EC 1.3.1.10). Catalysed by enoyl-[acyl-carrier protein] reductase I: fabI.
Step 21: Dodecanoyl-[acyl-carrier protein] + Malonyl-[acyl-carrier protein] <=> 3-Oxotetradecanoyl-[acp]. Dodecanoyl-[acyl-carrier protein] + Malonyl-[acyl-carrier protein] <=> 3-Oxotetradecanoyl-[acp] + CO2 + Acyl-carrier protein (R04726, EC 2.3.1.179). Catalysed by 3-oxoacyl-[acyl-carrier-protein] synthase II: fabF.
Step 22: 3-Oxotetradecanoyl-[acp] <=> (3R)-3-Hydroxytetradecanoyl-[acyl-carrier protein]. (3R)-3-Hydroxytetradecanoyl-[acyl-carrier protein] + NADP+ <=> 3-Oxotetradecanoyl-[acp] + NADPH + H+ (R04566, EC 1.1.1.100). Catalysed by 3-oxoacyl-[acyl-carrier protein] reductase: H3Z74_01220, H3Z74_04325, H3Z74_06350, H3Z74_07965, fabG, H3Z74_13960, H3Z74_17905, H3Z74_18565, H3Z74_20890, H3Z74_23295.
Step 23: (3R)-3-Hydroxytetradecanoyl-[acyl-carrier protein] <=> trans-Tetradec-2-enoyl-[acp]. (3R)-3-Hydroxytetradecanoyl-[acyl-carrier protein] <=> trans-Tetradec-2-enoyl-[acp] + H2O (R04568, EC 4.2.1.59). Catalysed by 3-hydroxyacyl-[acyl-carrier-protein] dehydratase: fabZ.
Step 24: trans-Tetradec-2-enoyl-[acp] <=> Tetradecanoyl-[acp]. Tetradecanoyl-[acp] + NAD+ <=> trans-Tetradec-2-enoyl-[acp] + NADH + H+ (R04966, EC 1.3.1.9). Catalysed by enoyl-[acyl-carrier protein] reductase I: fabI. Alternatively: Tetradecanoyl-[acp] + NADP+ <=> trans-Tetradec-2-enoyl-[acp] + NADPH + H+ (R04967, EC 1.3.1.10). Catalysed by enoyl-[acyl-carrier protein] reductase I: fabI.
Step 25: Tetradecanoyl-[acp] + Malonyl-[acyl-carrier protein] <=> 3-Oxohexadecanoyl-[acp]. Tetradecanoyl-[acp] + Malonyl-[acyl-carrier protein] <=> 3-Oxohexadecanoyl-[acp] + CO2 + Acyl-carrier protein (R04968, EC 2.3.1.179). Catalysed by 3-oxoacyl-[acyl-carrier-protein] synthase II: fabF.
Step 26: 3-Oxohexadecanoyl-[acp] <=> (3R)-3-Hydroxypalmitoyl-[acyl-carrier protein]. (3R)-3-Hydroxypalmitoyl-[acyl-carrier protein] + NADP+ <=> 3-Oxohexadecanoyl-[acp] + NADPH + H+ (R04543, EC 1.1.1.100). Catalysed by 3-oxoacyl-[acyl-carrier protein] reductase: H3Z74_01220, H3Z74_04325, H3Z74_06350, H3Z74_07965, fabG, H3Z74_13960, H3Z74_17905, H3Z74_18565, H3Z74_20890, H3Z74_23295.
Step 27: (3R)-3-Hydroxypalmitoyl-[acyl-carrier protein] <=> trans-Hexadec-2-enoyl-[acp]. (3R)-3-Hydroxypalmitoyl-[acyl-carrier protein] <=> trans-Hexadec-2-enoyl-[acp] + H2O (R04544, EC 4.2.1.59). Catalysed by 3-hydroxyacyl-[acyl-carrier-protein] dehydratase: fabZ.
Step 28: trans-Hexadec-2-enoyl-[acp] <=> Hexadecanoyl-[acp]. Hexadecanoyl-[acp] + NAD+ <=> trans-Hexadec-2-enoyl-[acp] + NADH + H+ (R04969, EC 1.3.1.9). Catalysed by enoyl-[acyl-carrier protein] reductase I: fabI. Alternatively: Hexadecanoyl-[acp] + NADP+ <=> trans-Hexadec-2-enoyl-[acp] + NADPH + H+ (R04970, EC 1.3.1.10). Catalysed by enoyl-[acyl-carrier protein] reductase I: fabI.

[beta-Oxidation (module M00087, complete in this genome)]
Step 1: Palmitoyl-CoA <=> trans-Hexadec-2-enoyl-CoA. Palmitoyl-CoA + FAD <=> trans-Hexadec-2-enoyl-CoA + FADH2 (R01279, EC 1.3.8.7). Catalysed by acyl-CoA dehydrogenase: H3Z74_06285, H3Z74_11000, H3Z74_19195.
Step 2: trans-Hexadec-2-enoyl-CoA <=> (S)-3-Hydroxyhexadecanoyl-CoA. (S)-3-Hydroxyhexadecanoyl-CoA <=> trans-Hexadec-2-enoyl-CoA + H2O (R04738, EC 4.2.1.17). Catalysed by enoyl-CoA hydratase: H3Z74_13695.
Step 3: (S)-3-Hydroxyhexadecanoyl-CoA <=> 3-Oxopalmitoyl-CoA. (S)-3-Hydroxyhexadecanoyl-CoA + NAD+ <=> 3-Oxopalmitoyl-CoA + NADH + H+ (R04737, EC 1.1.1.35). Catalysed by 3-hydroxyacyl-CoA dehydrogenase: H3Z74_10935.
Step 4: 3-Oxopalmitoyl-CoA <=> Tetradecanoyl-CoA + Acetyl-CoA. Tetradecanoyl-CoA + Acetyl-CoA <=> CoA + 3-Oxopalmitoyl-CoA (R03991, EC 2.3.1.16). Catalysed by acetyl-CoA acyltransferase: H3Z74_00610, H3Z74_12120, H3Z74_19240.
Step 5: Tetradecanoyl-CoA <=> trans-Tetradec-2-enoyl-CoA. Tetradecanoyl-CoA + FAD <=> trans-Tetradec-2-enoyl-CoA + FADH2 (R03990, EC 1.3.8.7). Catalysed by acyl-CoA dehydrogenase: H3Z74_06285, H3Z74_11000, H3Z74_19195.
Step 6: trans-Tetradec-2-enoyl-CoA <=> (S)-3-Hydroxytetradecanoyl-CoA. (S)-3-Hydroxytetradecanoyl-CoA <=> trans-Tetradec-2-enoyl-CoA + H2O (R04740, EC 4.2.1.17). Catalysed by enoyl-CoA hydratase: H3Z74_13695.
Step 7: (S)-3-Hydroxytetradecanoyl-CoA <=> 3-Oxotetradecanoyl-CoA. (S)-3-Hydroxytetradecanoyl-CoA + NAD+ <=> 3-Oxotetradecanoyl-CoA + NADH (R04739, EC 1.1.1.35). Catalysed by 3-hydroxyacyl-CoA dehydrogenase: H3Z74_10935.
Step 8: 3-Oxotetradecanoyl-CoA <=> Lauroyl-CoA + Acetyl-CoA. Lauroyl-CoA + Acetyl-CoA <=> CoA + 3-Oxotetradecanoyl-CoA (R03858, EC 2.3.1.16). Catalysed by acetyl-CoA acyltransferase: H3Z74_00610, H3Z74_12120, H3Z74_19240.
Step 9: Lauroyl-CoA <=> 2-trans-Dodecenoyl-CoA. Lauroyl-CoA + FAD <=> 2-trans-Dodecenoyl-CoA + FADH2 (R03857, EC 1.3.8.7). Catalysed by acyl-CoA dehydrogenase: H3Z74_06285, H3Z74_11000, H3Z74_19195.
Step 10: 2-trans-Dodecenoyl-CoA <=> (S)-3-Hydroxydodecanoyl-CoA. (S)-3-Hydroxydodecanoyl-CoA <=> 2-trans-Dodecenoyl-CoA + H2O (R04170, EC 4.2.1.17). Catalysed by enoyl-CoA hydratase: H3Z74_13695.
Step 11: (S)-3-Hydroxydodecanoyl-CoA <=> 3-Oxododecanoyl-CoA. (S)-3-Hydroxydodecanoyl-CoA + NAD+ <=> 3-Oxododecanoyl-CoA + NADH + H+ (R04741, EC 1.1.1.35). Catalysed by 3-hydroxyacyl-CoA dehydrogenase: H3Z74_10935.
Step 12: 3-Oxododecanoyl-CoA <=> Decanoyl-CoA + Acetyl-CoA. Decanoyl-CoA + Acetyl-CoA <=> CoA + 3-Oxododecanoyl-CoA (R04742, EC 2.3.1.16). Catalysed by acetyl-CoA acyltransferase: H3Z74_00610, H3Z74_12120, H3Z74_19240.
Step 13: Decanoyl-CoA <=> trans-Dec-2-enoyl-CoA. Decanoyl-CoA + FAD <=> trans-Dec-2-enoyl-CoA + FADH2 (R04754, EC 1.3.8.7). Catalysed by acyl-CoA dehydrogenase: H3Z74_06285, H3Z74_11000, H3Z74_19195.
Step 14: trans-Dec-2-enoyl-CoA <=> (S)-Hydroxydecanoyl-CoA. (S)-Hydroxydecanoyl-CoA <=> trans-Dec-2-enoyl-CoA + H2O (R04744, EC 4.2.1.17). Catalysed by enoyl-CoA hydratase: H3Z74_13695.
Step 15: (S)-Hydroxydecanoyl-CoA <=> 3-Oxodecanoyl-CoA. (S)-Hydroxydecanoyl-CoA + NAD+ <=> 3-Oxodecanoyl-CoA + NADH + H+ (R04743, EC 1.1.1.35). Catalysed by 3-hydroxyacyl-CoA dehydrogenase: H3Z74_10935.
Step 16: 3-Oxodecanoyl-CoA <=> Octanoyl-CoA + Acetyl-CoA. Octanoyl-CoA + Acetyl-CoA <=> CoA + 3-Oxodecanoyl-CoA (R03778, EC 2.3.1.16). Catalysed by acetyl-CoA acyltransferase: H3Z74_00610, H3Z74_12120, H3Z74_19240.
Step 17: Octanoyl-CoA <=> trans-Oct-2-enoyl-CoA. Octanoyl-CoA + FAD <=> trans-Oct-2-enoyl-CoA + FADH2 (R03777, EC 1.3.8.7). Catalysed by acyl-CoA dehydrogenase: H3Z74_06285, H3Z74_11000, H3Z74_19195.
Step 18: trans-Oct-2-enoyl-CoA <=> (S)-3-Hydroxyoctanoyl-CoA. (S)-3-Hydroxyoctanoyl-CoA <=> trans-Oct-2-enoyl-CoA + H2O (R04746, EC 4.2.1.17). Catalysed by enoyl-CoA hydratase: H3Z74_13695.
Step 19: (S)-3-Hydroxyoctanoyl-CoA <=> 3-Oxooctanoyl-CoA. (S)-3-Hydroxyoctanoyl-CoA + NAD+ <=> 3-Oxooctanoyl-CoA + NADH + H+ (R04745, EC 1.1.1.35). Catalysed by 3-hydroxyacyl-CoA dehydrogenase: H3Z74_10935.
Step 20: 3-Oxooctanoyl-CoA <=> Hexanoyl-CoA + Acetyl-CoA. Hexanoyl-CoA + Acetyl-CoA <=> CoA + 3-Oxooctanoyl-CoA (R04747, EC 2.3.1.16). Catalysed by acetyl-CoA acyltransferase: H3Z74_00610, H3Z74_12120, H3Z74_19240.
Step 21: Hexanoyl-CoA <=> trans-Hex-2-enoyl-CoA. Hexanoyl-CoA + FAD <=> trans-Hex-2-enoyl-CoA + FADH2 (R04751, EC 1.3.8.7). Catalysed by acyl-CoA dehydrogenase: H3Z74_06285, H3Z74_11000, H3Z74_19195.
Step 22: trans-Hex-2-enoyl-CoA <=> (S)-Hydroxyhexanoyl-CoA. (S)-Hydroxyhexanoyl-CoA <=> trans-Hex-2-enoyl-CoA + H2O (R04749, EC 4.2.1.17). Catalysed by enoyl-CoA hydratase: H3Z74_13695.
Step 23: (S)-Hydroxyhexanoyl-CoA <=> 3-Oxohexanoyl-CoA. (S)-Hydroxyhexanoyl-CoA + NAD+ <=> 3-Oxohexanoyl-CoA + NADH + H+ (R04748, EC 1.1.1.35). Catalysed by 3-hydroxyacyl-CoA dehydrogenase: H3Z74_10935.
Step 24: 3-Oxohexanoyl-CoA <=> Butanoyl-CoA + Acetyl-CoA. Acetyl-CoA + Butanoyl-CoA <=> CoA + 3-Oxohexanoyl-CoA (R01177, EC 2.3.1.16, 2.3.1.9). Catalysed by acetyl-CoA C-acetyltransferase: H3Z74_00610, H3Z74_06040, H3Z74_06265, H3Z74_06700, H3Z74_06735, H3Z74_10260, H3Z74_12120, H3Z74_13660, H3Z74_19240.
Step 25: Butanoyl-CoA <=> Crotonoyl-CoA. Butanoyl-CoA + FAD <=> FADH2 + Crotonoyl-CoA (R01175, EC 1.3.8.7). Catalysed by acyl-CoA dehydrogenase: H3Z74_06285, H3Z74_11000, H3Z74_19195.
Step 26: Crotonoyl-CoA <=> (S)-3-Hydroxybutanoyl-CoA. (S)-3-Hydroxybutanoyl-CoA <=> Crotonoyl-CoA + H2O (R03026, EC 4.2.1.17). Catalysed by enoyl-CoA hydratase: H3Z74_13695.
Step 27: (S)-3-Hydroxybutanoyl-CoA <=> Acetoacetyl-CoA. (S)-3-Hydroxybutanoyl-CoA + NAD+ <=> Acetoacetyl-CoA + NADH + H+ (R01975, EC 1.1.1.35). Catalysed by 3-hydroxyacyl-CoA dehydrogenase: H3Z74_10935.
Step 28: Acetoacetyl-CoA <=> Acetyl-CoA. 2 Acetyl-CoA <=> CoA + Acetoacetyl-CoA (R00238, EC 2.3.1.16, 2.3.1.9). Catalysed by acetyl-CoA C-acetyltransferase: H3Z74_00610, H3Z74_06040, H3Z74_06265, H3Z74_06700, H3Z74_06735, H3Z74_10260, H3Z74_12120, H3Z74_13660, H3Z74_19240.

[Citrate cycle (TCA cycle, Krebs cycle) (module M00009, complete in this genome)]
Step 1: Acetyl-CoA + Oxaloacetate <=> Citrate. Citrate + CoA <=> Acetyl-CoA + H2O + Oxaloacetate (R00351, EC 2.3.3.1, 2.3.3.5). Catalysed by citrate synthase: H3Z74_10640; 2-methylcitrate synthase: prpC (H3Z74_00990).
Step 2: Citrate <=> Isocitrate. Citrate <=> cis-Aconitate + H2O (R01325, EC 4.2.1.3). Catalysed by aconitate hydratase A / 2-methylisocitrate dehydratase: acnA (H3Z74_23790). Then: Isocitrate <=> cis-Aconitate + H2O (R01900, EC 4.2.1.3). Catalysed by aconitate hydratase A / 2-methylisocitrate dehydratase: acnA. Alternatively: Citrate <=> Isocitrate (R01324, EC 4.2.1.3). Catalysed by aconitate hydratase A / 2-methylisocitrate dehydratase: acnA.
Step 3: Isocitrate <=> 2-Oxoglutarate. Isocitrate + NADP+ <=> Oxalosuccinate + NADPH + H+ (R01899, EC 1.1.1.42). Catalysed by isocitrate dehydrogenase: H3Z74_09265. Then: Oxalosuccinate <=> 2-Oxoglutarate + CO2 (R00268, EC 1.1.1.42). Catalysed by isocitrate dehydrogenase: H3Z74_09265. Alternatively: Isocitrate + NADP+ <=> 2-Oxoglutarate + CO2 + NADPH + H+ (R00267, EC 1.1.1.42). Catalysed by isocitrate dehydrogenase: H3Z74_09265.
Step 4: 2-Oxoglutarate + Enzyme N6-(lipoyl)lysine => [Dihydrolipoyllysine-residue succinyltransferase] S-succinyldihydrolipoyllysine. 2-Oxoglutarate + Thiamin diphosphate <=> 3-Carboxy-1-hydroxypropyl-ThPP + CO2 (R00621, EC 1.2.4.2). Catalysed by 2-oxoglutarate dehydrogenase E1 component: H3Z74_13860. Then: 3-Carboxy-1-hydroxypropyl-ThPP + Enzyme N6-(lipoyl)lysine <=> [Dihydrolipoyllysine-residue succinyltransferase] S-succinyldihydrolipoyllysine + Thiamin diphosphate (R03316, EC 1.2.4.2). Catalysed by 2-oxoglutarate dehydrogenase E1 component: H3Z74_13860. Alternatively: 2-Oxoglutarate + Enzyme N6-(lipoyl)lysine <=> [Dihydrolipoyllysine-residue succinyltransferase] S-succinyldihydrolipoyllysine + CO2 (R01700, EC 1.2.4.2). Catalysed by 2-oxoglutarate dehydrogenase E1 component: H3Z74_13860.
Step 5: [Dihydrolipoyllysine-residue succinyltransferase] S-succinyldihydrolipoyllysine => Succinyl-CoA + Enzyme N6-(dihydrolipoyl)lysine. Succinyl-CoA + Enzyme N6-(dihydrolipoyl)lysine <=> CoA + [Dihydrolipoyllysine-residue succinyltransferase] S-succinyldihydrolipoyllysine (R02570, EC 2.3.1.61). Catalysed by 2-oxoglutarate dehydrogenase E2 component (dihydrolipoamide succinyltransferase): odhB (H3Z74_13855).
Step 6: Enzyme N6-(dihydrolipoyl)lysine <=> Enzyme N6-(lipoyl)lysine. Enzyme N6-(dihydrolipoyl)lysine + NAD+ <=> Enzyme N6-(lipoyl)lysine + NADH + H+ (R07618, EC 1.8.1.4). Catalysed by dihydrolipoyl dehydrogenase: lpdA (H3Z74_11315), lpdA (H3Z74_13850).
* Alternative to steps 4-5: 2-Oxoglutarate <=> Succinyl-CoA. 2 Reduced ferredoxin + Succinyl-CoA + CO2 + 2 H+ <=> 2 Oxidized ferredoxin + 2-Oxoglutarate + CoA (R01197, EC 1.2.7.11, 1.2.7.3). Catalysed by 2-oxoglutarate/2-oxoacid ferredoxin oxidoreductase subunit alpha: H3Z74_09665; 2-oxoglutarate/2-oxoacid ferredoxin oxidoreductase subunit beta: H3Z74_09660.
Step 7: Succinyl-CoA <=> Succinate. ATP + Succinate + CoA <=> ADP + Orthophosphate + Succinyl-CoA (R00405, EC 6.2.1.5). Catalysed by succinyl-CoA synthetase alpha subunit: sucD (H3Z74_13865); succinyl-CoA synthetase beta subunit: sucC (H3Z74_20400).
Step 8: Succinate <=> Fumarate. Quinone + Succinate <=> Hydroquinone + Fumarate (R02164, EC 1.3.5.1). Catalysed by succinate dehydrogenase flavoprotein subunit: H3Z74_13935; succinate dehydrogenase iron-sulfur subunit: H3Z74_13890; succinate dehydrogenase cytochrome b subunit: sdhC (H3Z74_13945); succinate dehydrogenase membrane anchor subunit: sdhD (H3Z74_13940).
Step 9: Fumarate <=> (S)-Malate. (S)-Malate <=> Fumarate + H2O (R01082, EC 4.2.1.2). Catalysed by fumarate hydratase, class I: H3Z74_15060; fumarate hydratase, class II: fumC (H3Z74_01990).
Step 10: (S)-Malate <=> Oxaloacetate. (S)-Malate + NAD+ <=> Oxaloacetate + NADH + H+ (R00342, EC 1.1.1.37). Catalysed by malate dehydrogenase: mdh (H3Z74_13875).

[Tetrahydrofolate biosynthesis, GTP => THF (module M00126, complete in this genome)]
Step 1: GTP <=> Formamidopyrimidine nucleoside triphosphate. GTP + H2O <=> Formamidopyrimidine nucleoside triphosphate (R00428, EC 3.5.4.16). Catalysed by GTP cyclohydrolase IA: folE (H3Z74_06815).
Step 2: Formamidopyrimidine nucleoside triphosphate <=> 2,5-Diaminopyrimidine nucleoside triphosphate. Formamidopyrimidine nucleoside triphosphate + H2O <=> 2,5-Diaminopyrimidine nucleoside triphosphate + Formate (R05046, EC 3.5.4.16). Catalysed by GTP cyclohydrolase IA: folE.
Step 3: 2,5-Diaminopyrimidine nucleoside triphosphate <=> 2,5-Diamino-6-(5'-triphosphoryl-3',4'-trihydroxy-2'-oxopentyl)-amino-4-oxopyrimidine (R05048, EC 3.5.4.16). Catalysed by GTP cyclohydrolase IA: folE.
Step 4: 2,5-Diamino-6-(5'-triphosphoryl-3',4'-trihydroxy-2'-oxopentyl)-amino-4-oxopyrimidine <=> 7,8-Dihydroneopterin 3'-triphosphate. 7,8-Dihydroneopterin 3'-triphosphate + H2O <=> 2,5-Diamino-6-(5'-triphosphoryl-3',4'-trihydroxy-2'-oxopentyl)-amino-4-oxopyrimidine (R04639, EC 3.5.4.16). Catalysed by GTP cyclohydrolase IA: folE.
Step 5: 7,8-Dihydroneopterin 3'-triphosphate <=> Dihydroneopterin phosphate. Reaction R04638. No gene is listed for this step.
Step 6: Dihydroneopterin phosphate <=> 7,8-Dihydroneopterin. Reaction R04621. No gene is listed for this step.
* Alternative to steps 5-6: 7,8-Dihydroneopterin 3'-triphosphate <=> 7,8-Dihydroneopterin. 7,8-Dihydroneopterin 3'-triphosphate + 3 H2O <=> 7,8-Dihydroneopterin + 3 Orthophosphate (R04620, EC 3.1.3.1). Catalysed by alkaline phosphatase D: H3Z74_02890, H3Z74_05200, H3Z74_05970, H3Z74_18985.
Step 7: 7,8-Dihydroneopterin <=> 6-(Hydroxymethyl)-7,8-dihydropterin. 7,8-Dihydroneopterin <=> Glycolaldehyde + 6-(Hydroxymethyl)-7,8-dihydropterin (R03504, EC 4.1.2.25). Catalysed by 7,8-dihydroneopterin aldolase/epimerase/oxygenase: H3Z74_05640, H3Z74_06825.
Step 8: 6-(Hydroxymethyl)-7,8-dihydropterin <=> 6-Hydroxymethyl-7,8-dihydropterin diphosphate. ATP + 6-(Hydroxymethyl)-7,8-dihydropterin <=> AMP + 6-Hydroxymethyl-7,8-dihydropterin diphosphate (R03503, EC 2.7.6.3). Catalysed by 2-amino-4-hydroxy-6-hydroxymethyldihydropteridine diphosphokinase: folK (H3Z74_19795).
Step 9: From the product of step 7: 6-(Hydroxymethyl)-7,8-dihydropterin <=> Dihydropteroate. 6-(Hydroxymethyl)-7,8-dihydropterin + 4-Aminobenzoate <=> Dihydropteroate + H2O (R03066, EC 2.5.1.15). Catalysed by dihydropteroate synthase: folP (H3Z74_00085).
Step 10: From the product of step 8: 6-Hydroxymethyl-7,8-dihydropterin diphosphate <=> Dihydropteroate. 6-Hydroxymethyl-7,8-dihydropterin diphosphate + 4-Aminobenzoate <=> Diphosphate + Dihydropteroate (R03067, EC 2.5.1.15). Catalysed by dihydropteroate synthase: folP.
Step 11: Dihydropteroate <=> Dihydrofolate. ATP + Dihydropteroate + L-Glutamate <=> ADP + Orthophosphate + Dihydrofolate (R02237, EC 6.3.2.12, 6.3.2.17). Catalysed by dihydrofolate synthase / folylpolyglutamate synthase: H3Z74_10160.
Step 12: Dihydrofolate <=> Tetrahydrofolate. Tetrahydrofolate + NAD+ <=> Dihydrofolate + NADH + H+ (R00936, EC 1.5.1.3). Catalysed by dihydrofolate reductase: H3Z74_15440. Alternatively: Tetrahydrofolate + NADP+ <=> Dihydrofolate + NADPH + H+ (R00939, EC 1.5.1.3). Catalysed by dihydrofolate reductase: H3Z74_15440.

[Pentose phosphate pathway (Pentose phosphate cycle) (module M00004, complete in this genome)]
Step 1: beta-D-Glucose 6-phosphate <=> D-Glucono-1,5-lactone 6-phosphate. beta-D-Glucose 6-phosphate + NADP+ <=> D-Glucono-1,5-lactone 6-phosphate + NADPH + H+ (R02736, EC 1.1.1.363, 1.1.1.49). Catalysed by glucose-6-phosphate 1-dehydrogenase: zwf (H3Z74_08605). Alternatively: beta-D-Glucose 6-phosphate + NAD+ <=> D-Glucono-1,5-lactone 6-phosphate + NADH + H+ (R10907, EC 1.1.1.363). Catalysed by glucose-6-phosphate 1-dehydrogenase: zwf.
Step 2: D-Glucono-1,5-lactone 6-phosphate <=> 6-Phospho-D-gluconate. D-Glucono-1,5-lactone 6-phosphate + H2O <=> 6-Phospho-D-gluconate (R02035, EC 3.1.1.31). Catalysed by 6-phosphogluconolactonase: pgl (H3Z74_08600); 6-phosphogluconolactonase: H3Z74_23775.
Step 3: 6-Phospho-D-gluconate <=> D-Ribulose 5-phosphate. 6-Phospho-D-gluconate + NADP+ <=> D-Ribulose 5-phosphate + CO2 + NADPH + H+ (R01528, EC 1.1.1.44). Catalysed by 6-phosphogluconate dehydrogenase: gnd (H3Z74_08265). Alternatively: 6-Phospho-D-gluconate + NAD+ <=> D-Ribulose 5-phosphate + CO2 + NADH + H+ (R10221, EC 1.1.1.343). Catalysed by 6-phosphogluconate dehydrogenase: gnd.
Step 4: D-Ribulose 5-phosphate <=> D-Xylulose 5-phosphate (R01529, EC 5.1.3.1). Catalysed by ribulose-phosphate 3-epimerase: H3Z74_20960.
Step 5: From the product of step 3: D-Ribulose 5-phosphate <=> D-Ribose 5-phosphate. D-Ribose 5-phosphate <=> D-Ribulose 5-phosphate (R01056, EC 5.3.1.6). Catalysed by ribose 5-phosphate isomerase A: rpiA (H3Z74_08250); ribose 5-phosphate isomerase B: rpiB (H3Z74_19715).
Step 6: D-Ribose 5-phosphate + D-Xylulose 5-phosphate <=> Sedoheptulose 7-phosphate + D-Glyceraldehyde 3-phosphate. Sedoheptulose 7-phosphate + D-Glyceraldehyde 3-phosphate <=> D-Ribose 5-phosphate + D-Xylulose 5-phosphate (R01641, EC 2.2.1.1). Catalysed by transketolase: tkt (H3Z74_08255), tkt (H3Z74_10865).
Step 7: Sedoheptulose 7-phosphate + D-Glyceraldehyde 3-phosphate <=> D-Erythrose 4-phosphate + D-Fructose 6-phosphate (R08575, EC 2.2.1.2). Catalysed by transaldolase: tal (H3Z74_08260).
Step 8: D-Erythrose 4-phosphate + D-Xylulose 5-phosphate <=> D-Fructose 6-phosphate + D-Glyceraldehyde 3-phosphate. D-Fructose 6-phosphate + D-Glyceraldehyde 3-phosphate <=> D-Erythrose 4-phosphate + D-Xylulose 5-phosphate (R01067, EC 2.2.1.1). Catalysed by transketolase: tkt.
Step 9: D-Fructose 6-phosphate <=> alpha-D-Glucose 6-phosphate. alpha-D-Glucose 6-phosphate <=> D-Fructose 6-phosphate (R13199, EC 5.3.1.9). Catalysed by glucose-6-phosphate isomerase: pgi (H3Z74_01325).
Step 10: alpha-D-Glucose 6-phosphate <=> beta-D-Glucose 6-phosphate (R02739, EC 5.3.1.9). Catalysed by glucose-6-phosphate isomerase: pgi.

[Valine/isoleucine biosynthesis, pyruvate => valine / 2-oxobutanoate => isoleucine (module M00019, complete in this genome)]
Step 1: Pyruvate <=> (S)-2-Acetolactate. (S)-2-Acetolactate + CO2 <=> 2 Pyruvate (R00226, EC 2.2.1.6). Catalysed by acetolactate synthase I/II/III large subunit: H3Z74_03510, H3Z74_06865, H3Z74_07945; acetolactate synthase I/III small subunit: ilvN (H3Z74_06860).
Step 2: (S)-2-Acetolactate <=> 3-Hydroxy-3-methyl-2-oxobutanoic acid (R05071, EC 1.1.1.86). Catalysed by ketol-acid reductoisomerase: ilvC (H3Z74_06855).
Step 3: 3-Hydroxy-3-methyl-2-oxobutanoic acid => (R)-2,3-Dihydroxy-3-methylbutanoate. (R)-2,3-Dihydroxy-3-methylbutanoate + NADP+ <=> 3-Hydroxy-3-methyl-2-oxobutanoic acid + NADPH + H+ (R04440, EC 1.1.1.86). Catalysed by ketol-acid reductoisomerase: ilvC.
* Alternative to steps 2-3: (S)-2-Acetolactate => (R)-2,3-Dihydroxy-3-methylbutanoate. (R)-2,3-Dihydroxy-3-methylbutanoate + NADP+ <=> (S)-2-Acetolactate + NADPH + H+ (R04439, EC 1.1.1.86). Catalysed by ketol-acid reductoisomerase: ilvC.
Step 4: (R)-2,3-Dihydroxy-3-methylbutanoate <=> 3-Methyl-2-oxobutanoic acid. (R)-2,3-Dihydroxy-3-methylbutanoate <=> 3-Methyl-2-oxobutanoic acid + H2O (R04441, EC 4.2.1.9). Catalysed by dihydroxy-acid dehydratase: ilvD (H3Z74_08750).
Step 5: 3-Methyl-2-oxobutanoic acid <=> L-Valine. L-Valine + 2-Oxoglutarate <=> 3-Methyl-2-oxobutanoic acid + L-Glutamate (R01214, EC 2.6.1.42). Catalysed by branched-chain amino acid aminotransferase: H3Z74_11725.
Step 6: New starting compound: 2-Oxobutanoate <=> (S)-2-Aceto-2-hydroxybutanoate. Pyruvate + 2-Oxobutanoate <=> (S)-2-Aceto-2-hydroxybutanoate + CO2 (R08648, EC 2.2.1.6). Catalysed by acetolactate synthase I/II/III large subunit: H3Z74_03510, H3Z74_06865, H3Z74_07945; acetolactate synthase I/III small subunit: ilvN.
Step 7: (S)-2-Aceto-2-hydroxybutanoate <=> (R)-3-Hydroxy-3-methyl-2-oxopentanoate (R05069, EC 1.1.1.86). Catalysed by ketol-acid reductoisomerase: ilvC.
Step 8: (R)-3-Hydroxy-3-methyl-2-oxopentanoate => (R)-2,3-Dihydroxy-3-methylpentanoate. (R)-2,3-Dihydroxy-3-methylpentanoate + NADP+ <=> (R)-3-Hydroxy-3-methyl-2-oxopentanoate + NADPH + H+ (R05068, EC 1.1.1.86). Catalysed by ketol-acid reductoisomerase: ilvC.
Step 9: (R)-2,3-Dihydroxy-3-methylpentanoate <=> (S)-3-Methyl-2-oxopentanoic acid. (R)-2,3-Dihydroxy-3-methylpentanoate <=> (S)-3-Methyl-2-oxopentanoic acid + H2O (R05070, EC 4.2.1.9). Catalysed by dihydroxy-acid dehydratase: ilvD.
Step 10: (S)-3-Methyl-2-oxopentanoic acid <=> L-Isoleucine. L-Isoleucine + 2-Oxoglutarate <=> (S)-3-Methyl-2-oxopentanoic acid + L-Glutamate (R02199, EC 2.6.1.42). Catalysed by branched-chain amino acid aminotransferase: H3Z74_11725.

[De novo purine biosynthesis, PRPP + glutamine => IMP (module M00048, complete in this genome)]
Step 1: 5-Phospho-alpha-D-ribose 1-diphosphate + L-Glutamine <=> 5-Phosphoribosylamine. 5-Phosphoribosylamine + Diphosphate + L-Glutamate <=> L-Glutamine + 5-Phospho-alpha-D-ribose 1-diphosphate + H2O (R01072, EC 2.4.2.14). Catalysed by amidophosphoribosyltransferase: H3Z74_09630.
Step 2: 5-Phosphoribosylamine <=> 5'-Phosphoribosylglycinamide. ATP + 5-Phosphoribosylamine + Glycine <=> ADP + Orthophosphate + 5'-Phosphoribosylglycinamide (R04144, EC 6.3.4.13). Catalysed by phosphoribosylamine---glycine ligase: purD (H3Z74_22660).
Step 3: 5'-Phosphoribosylglycinamide <=> 5'-Phosphoribosyl-N-formylglycinamide. 10-Formyltetrahydrofolate + 5'-Phosphoribosylglycinamide <=> Tetrahydrofolate + 5'-Phosphoribosyl-N-formylglycinamide (R04325, EC 2.1.2.2). Catalysed by phosphoribosylglycinamide formyltransferase 1: purN (H3Z74_08960).
Step 4: 5'-Phosphoribosyl-N-formylglycinamide <=> 2-(Formamido)-N1-(5'-phosphoribosyl)acetamidine. ATP + 5'-Phosphoribosyl-N-formylglycinamide + L-Glutamine + H2O <=> ADP + Orthophosphate + 2-(Formamido)-N1-(5'-phosphoribosyl)acetamidine + L-Glutamate (R04463, EC 6.3.5.3). Catalysed by phosphoribosylformylglycinamidine synthase subunit PurS: purS (H3Z74_05500); phosphoribosylformylglycinamidine synthase subunit PurQ / glutaminase: purQ (H3Z74_05495); phosphoribosylformylglycinamidine synthase subunit PurL: purL (H3Z74_03385).
Step 5: 2-(Formamido)-N1-(5'-phosphoribosyl)acetamidine <=> Aminoimidazole ribotide. ATP + 2-(Formamido)-N1-(5'-phosphoribosyl)acetamidine <=> ADP + Orthophosphate + Aminoimidazole ribotide (R04208, EC 6.3.3.1). Catalysed by phosphoribosylformylglycinamidine cyclo-ligase: H3Z74_08965.
